# Nucleotide metabolism - Cardinium endosymbiont of Sogatella furcifera
KEGG pathway cec01232
Organism: Cardinium endosymbiont of Sogatella furcifera (Prokaryotes > Bacteria > Bacteroidota > Cardinium)
Projected from a reference pathway through KEGG orthologs, so not all of it need apply to this organism.
Class: Pathway map

[Deoxyribonucleotide biosynthesis, ADP/GDP/CDP/UDP => dATP/dGTP/dCTP/dUTP (module M00053, complete in this genome)]
1) ADP => dADP. dADP + Thioredoxin disulfide + H2O <=> Thioredoxin + ADP (R02017, EC 1.17.4.1). Catalysed by ribonucleoside-diphosphate reductase alpha chain: CE557_293; ribonucleoside-diphosphate reductase beta chain: CE557_291.
2) dADP <=> dATP. ATP + dADP <=> ADP + dATP (R01137, EC 2.7.4.6). Catalysed by nucleoside-diphosphate kinase: CE557_328.
3) New starting compound: GDP => dGDP. dGDP + Thioredoxin disulfide + H2O <=> GDP + Thioredoxin (R02019, EC 1.17.4.1). Catalysed by ribonucleoside-diphosphate reductase alpha chain: CE557_293; ribonucleoside-diphosphate reductase beta chain: CE557_291.
4) dGDP <=> dGTP. ATP + dGDP <=> ADP + dGTP (R01857, EC 2.7.4.6). Catalysed by nucleoside-diphosphate kinase: CE557_328.
5) New starting compound: CDP => dCDP. dCDP + Thioredoxin disulfide + H2O <=> Thioredoxin + CDP (R02024, EC 1.17.4.1). Catalysed by ribonucleoside-diphosphate reductase alpha chain: CE557_293; ribonucleoside-diphosphate reductase beta chain: CE557_291.
6) dCDP <=> dCTP. ATP + dCDP <=> ADP + dCTP (R02326, EC 2.7.4.6). Catalysed by nucleoside-diphosphate kinase: CE557_328.
7) New starting compound: UDP <=> dUDP. dUDP + Thioredoxin disulfide + H2O <=> Thioredoxin + UDP (R02018, EC 1.17.4.1). Catalysed by ribonucleoside-diphosphate reductase alpha chain: CE557_293; ribonucleoside-diphosphate reductase beta chain: CE557_291.
8) dUDP <=> dUTP. ATP + dUDP <=> ADP + dUTP (R02331, EC 2.7.4.6). Catalysed by nucleoside-diphosphate kinase: CE557_328.

[Pyrimidine deoxyribonucleotide biosynthesis, UDP => dTTP (module M00938, complete in this genome)]
1) UDP <=> dUDP. Reaction R02018 (CE557_293, CE557_291), as in step 7 of module M00053.
2) dUDP <=> dUTP. Reaction R02331 (CE557_328), as in step 8 of module M00053.
3) dUTP => dUMP. dUTP + H2O <=> dUMP + Diphosphate (R02100, EC 3.6.1.23). Catalysed by dUTP diphosphatase: CE557_093.
4) dUMP => dTMP. dUMP + 5,10-Methylenetetrahydrofolate <=> Dihydrofolate + dTMP (R02101, EC 2.1.1.45). Catalysed by thymidylate synthase: CE557_496.
5) dTMP => dTDP. ATP + dTMP <=> ADP + dTDP (R02094, EC 2.7.4.9). Catalysed by dTMP kinase: CE557_320.
6) dTDP <=> dTTP. ATP + dTDP <=> ADP + dTTP (R02093, EC 2.7.4.6). Catalysed by nucleoside-diphosphate kinase: CE557_328.

[Adenine ribonucleotide biosynthesis, IMP => ADP,ATP (module M00049, partly present)]
1) IMP => N6-(1,2-Dicarboxyethyl)-AMP. Reaction R01135. No gene is listed for this step.
2) N6-(1,2-Dicarboxyethyl)-AMP => AMP. Reaction R01083. No gene is listed for this step.
3) AMP <=> ADP. ATP + AMP <=> 2 ADP (R00127, EC 2.7.4.3). Catalysed by adenylate kinase: CE557_294.
4) ADP <=> ATP. ATP + NDP <=> ADP + Nucleoside triphosphate (R00331, EC 2.7.4.6). Catalysed by nucleoside-diphosphate kinase: CE557_328.

[Further reactions]
GDP <=> GTP. ATP + GDP <=> ADP + GTP (R00330, EC 2.7.4.6). Catalysed by nucleoside-diphosphate kinase: CE557_328.
UDP <=> UTP. ATP + UDP <=> ADP + UTP (R00156, EC 2.7.4.6). Catalysed by nucleoside-diphosphate kinase: CE557_328.
CTP <=> CDP. ATP + CDP <=> ADP + CTP (R00570, EC 2.7.4.6). Catalysed by nucleoside-diphosphate kinase: CE557_328.
dCMP => dUMP. dCMP + H2O <=> dUMP + Ammonia (R01663, EC 3.5.4.12). Catalysed by dCMP deaminase: CE557_762.
dUMP => dUDP. ATP + dUMP <=> ADP + dUDP (R02098, EC 2.7.4.9). Catalysed by dTMP kinase: CE557_320.
XTP => Xanthosine 5'-phosphate. XTP + H2O <=> Xanthosine 5'-phosphate + Diphosphate (R02720, EC 3.6.1.66). Catalysed by XTP/dITP diphosphohydrolase: CE557_138.
dIDP <=> dITP. ATP + dIDP <=> ADP + dITP (R03530, EC 2.7.4.6). Catalysed by nucleoside-diphosphate kinase: CE557_328.
dITP => 2'-Deoxyinosine 5'-phosphate. dITP + H2O <=> 2'-Deoxyinosine 5'-phosphate + Diphosphate (R03531, EC 3.6.1.66). Catalysed by XTP/dITP diphosphohydrolase: CE557_138.
IDP <=> ITP. ATP + IDP <=> ADP + ITP (R00722, EC 2.7.4.6). Catalysed by nucleoside-diphosphate kinase: CE557_328.
dAMP <=> dADP. ATP + dAMP <=> ADP + dADP (R01547, EC 2.7.4.3). Catalysed by adenylate kinase: CE557_294.

[Modules complete in this genome]
Deoxyribonucleotide biosynthesis, ADP/GDP/CDP/UDP => dATP/dGTP/dCTP/dUTP (M00053)
Pyrimidine deoxyribonucleotide biosynthesis, UDP => dTTP (M00938)
